Geraniol degradation in Lactiplantibacillus plantarum 2025
Subsystem of Lactobacillus plantarum 2025 (Tjmoutinho/Lactobacillus), a genome-scale metabolic model of Lactiplantibacillus plantarum 2025. It holds 3 reactions and 2 genes.
The model file names no subsystems; reactions are grouped by the subsystem or pathway that their identifiers have in BiGG, VMH, KEGG or MetaCyc, so a group may be only a fragment of its pathway.

1. rxn07875 (rxn07875_c), EC 1.2.1.-, 1.2.1.86
   H2O + NAD + Geranial <-> NADH + 2 H+ + Geranic acid  (cytosol)
   Genes: 1385856_._3_._peg_._573 or 1385856_._3_._peg_._574

2. rxn07876 (rxn07876_c), EC 1.2.1.-
   H2O + NAD + (R)-(+)-Citronellal <-> NADH + 2 H+ + Citronellate  (cytosol)
   Genes: 1385856_._3_._peg_._573 or 1385856_._3_._peg_._574

3. rxn07885 (rxn07885_c), EC 1.2.1.-
   H2O + NAD + (S)-(-)-Citronellal <-> NADH + 2 H+ + Citronellate  (cytosol)
   Genes: 1385856_._3_._peg_._573 or 1385856_._3_._peg_._574